# Cardiolipin Biosynthesis CL(14:0/20:3(5Z,8Z,11Z)/20:3(5Z,8Z,11Z)/20:4(5Z,8Z,11Z,14Z)) (SMP0083324, PW084342)

Organism: Caenorhabditis elegans
Category: Metabolite Pathway / Metabolic

## Reactions and transport
1. NADH + Dihydroxyacetone phosphate + Hydrogen Ion => NAD + Glycerol 3-phosphate; catalyst: Glycerol-3-phosphate dehydrogenase [NAD(+)], cytoplasmic (gpdh-2)
2. Tetradecanoyl-CoA + Glycerol 3-phosphate => Coenzyme A + LPA(14:0/0:0); catalyst: Probable glycerol-3-phosphate acyltransferase, mitochondrial (acl-6)
3. LPA(14:0/0:0) + Meadoyl-CoA => Coenzyme A + PA(14:0/20:3(5Z,8Z,11Z)); catalyst: Putative 1-acyl-sn-glycerol-3-phosphate acyltransferase acl-1 (acl-1)
4. Transport: PA(14:0/20:3(5Z,8Z,11Z)) [Mitochondrial Outer Membrane] => PA(14:0/20:3(5Z,8Z,11Z)) [Mitochondrial Inner Membrane]
5. PA(14:0/20:3(5Z,8Z,11Z)) + Cytidine triphosphate => CDP-DG(14:0/20:3(5Z,8Z,11Z)) + Pyrophosphate; catalyst: Phosphatidate cytidylyltransferase (cdgs-1); EC 2.7.7.41
6. CDP-DG(14:0/20:3(5Z,8Z,11Z)) + Glycerol 3-phosphate => Cytidine monophosphate + PGP(14:0/20:3(5Z,8Z,11Z)); catalyst: CDP-diacylglycerol--glycerol-3-phosphate 3-phosphatidyltransferase (pgs-1); EC 2.7.8.5
7. Water + PGP(14:0/20:3(5Z,8Z,11Z)) => PG(14:0/20:3(5Z,8Z,11Z)) + Phosphate; catalyst: Uncharacterized protein (F13D11.3)
8. CDP-DG(20:3(5Z,8Z,11Z)/20:4(5Z,8Z,11Z,14Z)) + PG(14:0/20:3(5Z,8Z,11Z)) => Cytidine monophosphate + CL(14:0/20:3(5Z,8Z,11Z)/20:3(5Z,8Z,11Z)/20:4(5Z,8Z,11Z,14Z)); catalyst: Probable cardiolipin synthase (CMP-forming) (crls-1)

## Linked pathways
Glycolysis via Dihydroxyacetone phosphate

## Proteins
Probable glycerol-3-phosphate dehydrogenase 2 (gpdh-2, P34517); Probable cardiolipin synthase (CMP-forming) (crls-1, O01916); Uncharacterized protein (F13D11.3, Q19388); CDP-diacylglycerol--glycerol-3-phosphate 3-phosphatidyltransferase (pgs-1, Q9BL79); Phosphatidate cytidylyltransferase (cdgs-1, P53439); Putative 1-acyl-sn-glycerol-3-phosphate acyltransferase acl-1 (acl-1, Q93841); Probable glycerol-3-phosphate acyltransferase, mitochondrial (acl-6, Q22949)

## Metabolites
CDP-DG(14:0/20:3(5Z,8Z,11Z)); CDP-DG(20:3(5Z,8Z,11Z)/20:4(5Z,8Z,11Z,14Z)); CL(14:0/20:3(5Z,8Z,11Z)/20:3(5Z,8Z,11Z)/20:4(5Z,8Z,11Z,14Z)); Coenzyme A; Cytidine monophosphate; Cytidine triphosphate; Dihydroxyacetone phosphate; Glycerol 3-phosphate; Hydrogen Ion; LPA(14:0/0:0); Meadoyl-CoA; NAD; NADH; PA(14:0/20:3(5Z,8Z,11Z)); PG(14:0/20:3(5Z,8Z,11Z)); PGP(14:0/20:3(5Z,8Z,11Z)); Phosphate; Pyrophosphate; Tetradecanoyl-CoA; Water

## Description
Cardiolipin (CL) is an important component of the inner mitochondrial membrane where it constitutes about 20% of the total lipid composition. It is essential for the optimal function of numerous enzymes that are involved in mitochondrial energy metabolism (Wikipedia). Cardiolipin biosynthesis occurs mainly in the mitochondria, but there also exists an alternative synthesis route for CDP-diacylglycerol that takes place in the endoplasmic reticulum. This second route may supplement this pathway. All membrane-localized enzymes are coloured dark green in the image. First, dihydroxyacetone phosphate (or glycerone phosphate) from glycolysis is used by the cytosolic enzyme glycerol-3-phosphate dehydrogenase [NAD(+)] to synthesize sn-glycerol 3-phosphate. Second, the mitochondrial outer membrane enzyme glycerol-3-phosphate acyltransferase esterifies an acyl-group to the sn-1 position of sn-glycerol 3-phosphate to form 1-acyl-sn-glycerol 3-phosphate (lysophosphatidic acid or LPA). Third, the enzyme 1-acyl-sn-glycerol-3-phosphate acyltransferase converts LPA into phosphatidic acid (PA or 1,2-diacyl-sn-glycerol 3-phosphate) by esterifying an acyl-group to the sn-2 position of the glycerol backbone. PA is then transferred to the inner mitochondrial membrane to continue cardiolipin synthesis. Fourth, magnesium-dependent phosphatidate cytidylyltransferase catalyzes the conversion of PA into CDP-diacylglycerol. Fifth, CDP-diacylglycerol--glycerol-3-phosphate 3-phosphatidyltransferase synthesizes phosphatidylglycerophosphate (PGP). Sixth, phosphatidylglycerophosphatase and protein-tyrosine phosphatase dephosphorylates PGP to form phosphatidylglycerol (PG). Last, cardiolipin synthase catalyzes the synthesis of cardiolipin by transferring a phosphatidyl group from a second CDP-diacylglycerol to PG.

## References
PMID 22409430, PMID 28978773, PMID 26121959, PMID 7906398, PMID 9851916, PMID 24449268